Pyrimidine metabolism in an organism or community that the file does not name
Subsystem of gapfilled_cpd00002_c0 (C-CoMP-STC/GEM-mit1002), a genome-scale metabolic model of an organism or community that the file does not name. It holds 71 reactions and 32 genes.
The model file names no subsystems; reactions are grouped by the subsystem or pathway that their identifiers have in BiGG, VMH, KEGG or MetaCyc, so a group may be only a fragment of its pathway.

1. ATP:CMP phosphotransferase (rxn00364_c0), EC 2.7.4.14, 2.7.4.25
   ATP + CMP + H+ <=> ADP + CDP  (cytosol)
   Genes: 2105

2. CDP phosphohydrolase (rxn00366_c0), EC 3.6.1.5, 3.6.1.6
   H2O + CDP => Phosphate + CMP + 2 H+  (cytosol)
   Genes: 476

3. 2'-Deoxycytidine diphosphate:oxidized-thioredoxin 2'-oxidoreductase (rxn06076_c0), EC 1.17.4.1
   CDP + trdrd => H2O + dCDP + trdox  (cytosol)
   Genes: 2111 or 2110

4. ATP:dCDP phosphotransferase (rxn01673_c0), EC 2.7.4.6
   ATP + dCDP <=> ADP + dCTP  (cytosol)
   Genes: 2695

5. dCTP:cytidine 5'-phosphotransferase (rxn01705_c0), EC 2.7.1.48
   dCTP + Cytidine <=> CMP + H+ + dCDP  (cytosol)
   Genes: 3386

6. ATP:dCMP phosphotransferase (rxn01219_c0), EC 2.7.4.14, 2.7.4.25
   ATP + H+ + dCMP <=> ADP + dCDP  (cytosol)
   Genes: 2105

7. dCTP:uridine 5'-phosphotransferase (rxn01674_c0), EC 2.7.1.48
   Uridine + dCTP <=> H+ + UMP + dCDP  (cytosol)
   Genes: 3386

8. dATP:uridine 5'-phosphotransferase (rxn01129_c0), EC 2.7.1.48
   dATP + Uridine <=> H+ + UMP + dADP  (cytosol)
   Genes: 3386

9. Uridine 5'-monophosphate phosphohydrolase (rxn00708_c0), EC 3.1.3.5
   H2O + UMP => Phosphate + Uridine  (cytosol)
   Genes: 849 or 498 or 684

10. dTTP:uridine 5'-phosphotransferase (rxn01516_c0), EC 2.7.1.48
   Uridine + TTP => H+ + UMP + dTDP  (cytosol)
   Genes: 3386

11. dGTP:uridine 5'-phosphotransferase (rxn01370_c0), EC 2.7.1.48
   dGTP + Uridine <=> H+ + UMP + dGDP  (cytosol)
   Genes: 3386

12. ATP:UMP phosphotransferase (rxn00119_c0), EC 2.7.4.14, 2.7.4.22, 2.7.4.4
   ATP + H+ + UMP <=> ADP + UDP  (cytosol)
   Genes: 980

13. dUTP:uridine 5'-phosphotransferase (rxn01679_c0), EC 2.7.1.48
   Uridine + dUTP <=> H+ + UMP + dUDP  (cytosol)
   Genes: 3386

14. ITP:uridine 5'-phosphotransferase (rxn00715_c0), EC 2.7.1.48
   ITP + Uridine <=> H+ + IDP + UMP  (cytosol)
   Genes: 3386

15. ITP:cytidine 5'-phosphotransferase (rxn00707_c0), EC 2.7.1.48
   ITP + Cytidine <=> CMP + H+ + IDP  (cytosol)
   Genes: 3386

16. dUTP:cytidine 5'-phosphotransferase (rxn01706_c0), EC 2.7.1.48
   dUTP + Cytidine <=> CMP + H+ + dUDP  (cytosol)
   Genes: 3386

17. ATP:dUDP phosphotransferase (rxn01678_c0), EC 2.7.4.6
   ATP + dUDP <=> ADP + dUTP  (cytosol)
   Genes: 2695

18. ATP:dUMP phosphotransferase (rxn01517_c0), EC 2.7.4.4, 2.7.4.9
   ATP + H+ + dUMP <=> ADP + dUDP  (cytosol)
   Genes: 1669

19. dGTP:cytidine 5'-phosphotransferase (rxn01510_c0), EC 2.7.1.48
   dGTP + Cytidine <=> CMP + H+ + dGDP  (cytosol)
   Genes: 3386

20. ATP:dTDP phosphotransferase (rxn01512_c0), EC 2.7.4.6
   ATP + dTDP <=> ADP + TTP  (cytosol)
   Genes: 2695

21. dTTP:cytidine 5'-phosphotransferase (rxn01515_c0), EC 2.7.1.48
   TTP + Cytidine => CMP + H+ + dTDP  (cytosol)
   Genes: 3386

22. ATP:dTMP phosphotransferase (rxn01513_c0), EC 2.7.4.12, 2.7.4.13, 2.7.4.9
   ATP + H+ + dTMP <=> ADP + dTDP  (cytosol)
   Genes: 1669

23. UTP:uridine 5'-phosphotransferase (rxn00712_c0), EC 2.7.1.48
   UTP + Uridine => UDP + H+ + UMP  (cytosol)
   Genes: 3386

24. GTP:uridine 5'-phosphotransferase (rxn00713_c0), EC 2.7.1.48
   GTP + Uridine => GDP + H+ + UMP  (cytosol)
   Genes: 3386

25. ATP:uridine 5'-phosphotransferase (rxn00709_c0), EC 2.7.1.48
   ATP + Uridine => ADP + H+ + UMP  (cytosol)
   Genes: 3386

26. Uridine ribohydrolase (rxn00797_c0), EC 3.2.2.3, 3.2.2.8
   H2O + Uridine <=> Uracil + D-Ribose  (cytosol)

27. UMP:diphosphate phospho-alpha-D-ribosyltransferase (rxn00711_c0), EC 2.4.2.9
   Uracil + PRPP => PPi + H+ + UMP  (cytosol)
   Genes: 2792

28. uracil,FMNH2:oxygen oxidoreductase (uracil hydroxylating, ring-opening) (rxn16776_c0), EC 1.14.99.46
   O2 + Uracil + FMNH2 => FMN + (2Z)-3-(carbamoylamino)prop-2-eneperoxoic acid  (cytosol)
   Genes: 3356

29. (Z)-3-ureidoacrylate-peracid amidohydrolase (rxn16794_c0), EC 3.5.1.-, 3.5.1.110
   H2O + (2Z)-3-(carbamoylamino)prop-2-eneperoxoic acid <=> H+ + Carbamate + (2Z)-3-aminoprop-2-eneperoxoic acid  (cytosol)
   Genes: 3355

30. Ureidoacrylate amidohydrolase (rxn16826_c0), EC 3.5.1.110
   H2O + (2Z)-3-(carbamoylamino)prop-2-enoate <=> H+ + Carbamate + (2Z)-3-aminoprop-2-enoate  (cytosol)
   Genes: 3355

31. R09982 (rxn16828_c0)
   (2Z)-3-aminoprop-2-enoate => (2Z)-3-aminoprop-2-eneperoxoic acid  (cytosol)
   Genes: 3354

32. R09983 (rxn16829_c0), EC 3.5.1.-
   H2O + H+ + (2Z)-3-aminoprop-2-enoate => NH3 + 3-Oxopropanoate  (cytosol)
   Genes: 3353

33. 3-hydroxypropionate:NADP+ oxidoreductase (rxn16149_c0), EC 1.1.1.-, 1.1.1.298
   NADP + Hydracrylic acid <=> NADPH + H+ + 3-Oxopropanoate  (cytosol)
   Genes: 3352

34. Uridine:phosphate alpha-D-ribosyltransferase (rxn01366_c0), EC 2.4.2.2, 2.4.2.3
   Phosphate + Uridine <=> Uracil + Ribose 1-phosphate  (cytosol)

35. 5,6-Dihydrouracil:NAD+ oxidoreductase (rxn00719_c0), EC 1.3.1.1
   NAD + Hydrouracil <=> NADH + H+ + Uracil  (cytosol)

36. 5,6-Dihydrouracil:NADP+ oxidoreductase (rxn00720_c0), EC 1.3.1.2
   NADP + Hydrouracil <=> NADPH + H+ + Uracil  (cytosol)

37. dATP:cytidine 5'-phosphotransferase (rxn01128_c0), EC 2.7.1.48
   dATP + Cytidine <=> CMP + H+ + dADP  (cytosol)
   Genes: 3386

38. dCTP aminohydrolase (rxn01672_c0), EC 3.5.4.13
   H2O + H+ + dCTP => NH3 + dUTP  (cytosol)
   Genes: 2404

39. NADPH:oxidized-thioredoxin oxidoreductase (rxn05289_c0), EC 1.6.4.5, 1.8.1.9
   NADPH + H+ + trdox <=> NADP + trdrd  (cytosol)
   Genes: 1761

40. 2'-Deoxyuridine 5'-diphosphate:oxidized-thioredoxin 2'-oxidoreductase (rxn06075_c0), EC 1.17.4.1
   UDP + trdrd => H2O + dUDP + trdox  (cytosol)
   Genes: 2111 or 2110

41. ATP:CDP phosphotransferase (rxn00409_c0), EC 2.7.4.6
   ATP + CDP <=> ADP + CTP  (cytosol)
   Genes: 2695

42. CTP aminohydrolase (rxn00407_c0), EC 3.5.4.13
   H2O + CTP + H+ => NH3 + UTP  (cytosol)
   Genes: 2404

43. Uridine triphosphate pyrophosphohydrolase (rxn00463_c0), EC 3.6.1.19, 3.6.1.8
   H2O + UTP => PPi + 2 H+ + UMP  (cytosol)
   Genes: 775

44. UTP:L-glutamine amido-ligase (ADP-forming) (rxn00412_c0), EC 6.3.4.2
   H2O + ATP + L-Glutamine + UTP => ADP + Phosphate + L-Glutamate + CTP + 2 H+  (cytosol)
   Genes: 928

45. CTP diphosphohydrolase (diphosphate-forming) (rxn00367_c0), EC 3.6.1.-, 3.6.1.65, 3.6.1.8
   H2O + CTP => PPi + CMP + 2 H+  (cytosol)
   Genes: 775

46. UTP:ammonia ligase(ADP-forming) (rxn00410_c0), EC 6.3.4.2
   ATP + NH3 + UTP => ADP + Phosphate + CTP + 2 H+  (cytosol)
   Genes: 928

47. UTP:cytidine 5'-phosphotransferase (rxn00368_c0), EC 2.7.1.48
   UTP + Cytidine => UDP + CMP + H+  (cytosol)
   Genes: 3386

48. ATP:UDP phosphotransferase (rxn00117_c0), EC 2.7.4.6
   ATP + UDP <=> ADP + UTP  (cytosol)
   Genes: 2695

49. ATP:2'-deoxy-5-hydroxymethylcytidine-5'-diphosphate phosphotransferase (rxn00107_c0), EC 2.7.4.6
   ATP + 2'-Deoxy-5-hydroxymethylcytidine-5'-diphosphate => ADP + 2'-Deoxy-5-hydroxymethylcytidine-5'-triphosphate  (cytosol)
   Genes: 2695

50. 2'-Deoxycytidine 5'-monophosphate phosphohydrolase (rxn01218_c0), EC 3.1.3.-, 3.1.3.5
   H2O + dCMP => Phosphate + Deoxycytidine  (cytosol)
   Genes: 684 or 849 or 498

51. Deoxycytidine aminohydrolase (rxn01800_c0), EC 3.5.4.14, 3.5.4.5
   H2O + H+ + Deoxycytidine => NH3 + Deoxyuridine  (cytosol)
   Genes: 1839

52. ATP:deoxyuridine 5'-phosphotransferase (rxn01518_c0), EC 2.7.1.21
   ATP + Deoxyuridine => ADP + H+ + dUMP  (cytosol)
   Genes: 2788

53. 2'-Deoxyuridine 5'-monophosphate phosphohydrolase (rxn01521_c0), EC 3.1.3.5
   H2O + dUMP => Phosphate + Deoxyuridine  (cytosol)
   Genes: 684 or 849 or 498

54. 5,10-Methylenetetrahydrofolate:dUMP C-methyltransferase (rxn01520_c0), EC 2.1.1.45
   5-10-Methylenetetrahydrofolate + dUMP => dTMP + Dihydrofolate  (cytosol)
   Genes: 631

55. Thymidylate 5'-phosphohydrolase (rxn01145_c0), EC 3.1.3.35, 3.1.3.5
   H2O + dTMP => Phosphate + Thymidine  (cytosol)
   Genes: 684 or 849 or 498

56. ATP:thymidine 5'-phosphotransferase (rxn01143_c0), EC 2.7.1.21
   ATP + Thymidine => ADP + H+ + dTMP  (cytosol)
   Genes: 2788

57. thymidine:phosphate deoxy-alpha-D-ribosyltransferase (rxn01146_c0), EC 2.4.2.2, 2.4.2.4
   Phosphate + Thymidine <=> Thymine + deoxyribose-1-phosphate  (cytosol)

58. Orotidine-5'-phosphate:diphosphate phospho-alpha-D-ribosyl-transferase (rxn01362_c0), EC 2.4.2.10
   PRPP + Orotate => PPi + H+ + Orotidylic acid  (cytosol)
   Genes: 3949

59. orotidine-5'-phosphate carboxy-lyase (UMP-forming) (rxn00710_c0), EC 4.1.1.23
   H+ + Orotidylic acid => CO2 + UMP  (cytosol)
   Genes: 2099

60. (S)-Dihydroorotate amidohydrolase (rxn01465_c0), EC 3.5.2.3
   H2O + S-Dihydroorotate <=> H+ + N-Carbamoyl-L-aspartate  (cytosol)
   Genes: 3628

61. Cytidine-5'-monophosphate phosphohydrolase (rxn00363_c0), EC 3.1.3.5, 3.1.3.91
   H2O + CMP => Phosphate + Cytidine  (cytosol)
   Genes: 849 or 498 or 684

62. GTP:cytidine 5'-phosphotransferase (rxn00369_c0), EC 2.7.1.-, 2.7.1.48
   GTP + Cytidine => GDP + CMP + H+  (cytosol)
   Genes: 3386

63. ATP:cytidine 5'-phosphotransferase (rxn00365_c0), EC 2.7.1.-, 2.7.1.213, 2.7.1.48
   ATP + Cytidine => ADP + CMP + H+  (cytosol)
   Genes: 3386

64. Cytidine aminohydrolase (rxn01368_c0), EC 3.5.4.5
   H2O + H+ + Cytidine => NH3 + Uridine  (cytosol)
   Genes: 1839

65. P1,P4-bis(5'-uridyl)-tetraphosphate uridylohydrolase (rxn00714_c0), EC 3.6.1.17
   H2O + UppppU => UTP + H+ + UMP  (cytosol)
   Genes: 723

66. UDP phosphohydrolase (rxn00116_c0), EC 3.6.1.5, 3.6.1.6
   H2O + UDP => Phosphate + 2 H+ + UMP  (cytosol)
   Genes: 476

67. hydrogen-carbonate:L-glutamine amido-ligase (ADP-forming, carbamate-phosphorylating) (rxn00414_c0), EC 6.3.5.5
   H2O + 2 ATP + L-Glutamine + H2CO3 => 2 ADP + Phosphate + L-Glutamate + 2 H+ + Carbamoylphosphate  (cytosol)
   Genes: 1414 and 1413

68. Carbamoyl-phosphate:L-aspartate carbamoyltransferase (rxn01018_c0), EC 2.1.3.2
   L-Aspartate + Carbamoylphosphate => Phosphate + H+ + N-Carbamoyl-L-aspartate  (cytosol)
   Genes: 406

69. Cytidine-5'-monophosphate phosphoribohydrolase (rxn00362_c0), EC 3.2.2.10
   H2O + CMP <=> ribose-5-phosphate + Cytosine  (cytosol)
   Genes: 961

70. Cytosine aminohydrolase (rxn00717_c0), EC 3.5.4.1
   H2O + H+ + Cytosine => NH3 + Uracil  (cytosol)

71. N-Carbamoyl-beta-alanine amidohydrolase (rxn00654_c0), EC 3.5.1.6
   H2O + 2 H+ + 3-Ureidopropanoate => CO2 + NH3 + beta-Alanine  (cytosol)

Genes: 2105, 2695, 3386, 684, 849, 498, 2099, 3949, 3628, 775, 2788, 476, 2792, 928, 406, 723, 2404, 1414, 1413, 1669, 1839, 961, 2111, 2110, 980, 1761, 631, 3352, 3355, 3354, 3356, 3353